One subsystem of pMeOH (Rodri-rf/Metabolic_engineering_weird_tests), a genome-scale metabolic model of Escherichia coli str. K-12 substr. MG1655: 1 reaction.
The model file names no subsystems; reactions are grouped by the subsystem or pathway that their identifiers have in BiGG, VMH, KEGG or MetaCyc, so a group may be only a fragment of its pathway.

Boundary reactions, extracellular space, leaves the system: Glycerol.

Subsystem: glycerol degradation I